Glycolysis / Gluconeogenesis - Rhodococcus sp. M8-35
KEGG pathway rhmz00010
Organism: Rhodococcus sp. M8-35 (Prokaryotes > Bacteria > Actinomycetota > Rhodococcus)
Projected from a reference pathway through KEGG orthologs, so not all of it need apply to this organism.
Only part of this genome's gene assignments is listed here.
Class: Metabolism > Carbohydrate metabolism

## Pyruvate oxidation, pyruvate => acetyl-CoA (module M00307, complete in this genome)
1. Pyruvate + Thiamin diphosphate => 2-(alpha-Hydroxyethyl)thiamine diphosphate. Reaction R00014.
2. 2-(alpha-Hydroxyethyl)thiamine diphosphate + Enzyme N6-(lipoyl)lysine => [Dihydrolipoyllysine-residue acetyltransferase] S-acetyldihydrolipoyllysine + Thiamin diphosphate. Reaction R03270.
3. [Dihydrolipoyllysine-residue acetyltransferase] S-acetyldihydrolipoyllysine <=> Acetyl-CoA + Enzyme N6-(dihydrolipoyl)lysine. Acetyl-CoA + Enzyme N6-(dihydrolipoyl)lysine <=> CoA + [Dihydrolipoyllysine-residue acetyltransferase] S-acetyldihydrolipoyllysine (R02569, EC 2.3.1.12). Catalysed by pyruvate dehydrogenase E2 component (dihydrolipoyllysine-residue acetyltransferase): sucB (QWU03_05985).
* Alternative to steps 1-3: Pyruvate => Acetyl-CoA. Pyruvate + CoA + NAD+ <=> Acetyl-CoA + CO2 + NADH + H+ (R00209, EC 1.2.1.104). Catalysed by dihydrolipoyl dehydrogenase: lpdA (QWU03_10280), lpdA (QWU03_12930); pyruvate dehydrogenase E2 component (dihydrolipoyllysine-residue acetyltransferase): sucB. Alternatively: 2 Reduced ferredoxin + Acetyl-CoA + CO2 + 2 H+ <=> 2 Oxidized ferredoxin + Pyruvate + CoA (R01196, EC 1.2.7.1). Catalysed by pyruvate-ferredoxin/flavodoxin oxidoreductase: nifJ (QWU03_14710). Alternatively: Pyruvate + CoA + Oxidized flavodoxin <=> Acetyl-CoA + CO2 + Reduced flavodoxin (R10866, EC 1.2.8.1). Catalysed by pyruvate-ferredoxin/flavodoxin oxidoreductase: nifJ.
4. Enzyme N6-(dihydrolipoyl)lysine <=> Enzyme N6-(lipoyl)lysine. Enzyme N6-(dihydrolipoyl)lysine + NAD+ <=> Enzyme N6-(lipoyl)lysine + NADH + H+ (R07618, EC 1.8.1.4). Catalysed by dihydrolipoyl dehydrogenase: lpdA.

## Further reactions
* Glycerone phosphate <=> D-Glyceraldehyde 3-phosphate. D-Glyceraldehyde 3-phosphate <=> Glycerone phosphate (R01015, EC 5.3.1.1). Catalysed by triosephosphate isomerase (TIM): tpiA (QWU03_03545).
* D-Glyceraldehyde 3-phosphate <=> 3-Phospho-D-glyceroyl phosphate. D-Glyceraldehyde 3-phosphate + Orthophosphate + NAD+ <=> 3-Phospho-D-glyceroyl phosphate + NADH + H+ (R01061, EC 1.2.1.12). Catalysed by glyceraldehyde 3-phosphate dehydrogenase (phosphorylating): gap (QWU03_03535).
* D-Fructose 1,6-bisphosphate => D-Fructose 6-phosphate. D-Fructose 1,6-bisphosphate + H2O <=> D-Fructose 6-phosphate + Orthophosphate (R00762, EC 3.1.3.11). Catalysed by fructose-1,6-bisphosphatase II: glpX (QWU03_26365).
* Acetaldehyde <=> Acetate. Acetaldehyde + NAD+ + H2O <=> Acetate + NADH + H+ (R00710, EC 1.2.1.3). Catalysed by aldehyde dehydrogenase (NAD+): QWU03_23575.
* Acetaldehyde <=> Acetate. Acetaldehyde + NADP+ + H2O <=> Acetate + NADPH + H+ (R00711, EC 1.2.1.-). Catalysed by aldehyde dehydrogenase: QWU03_08835.
* Ethanol <=> Acetaldehyde. Ethanol + NAD+ <=> Acetaldehyde + NADH + H+ (R00754, EC 1.1.1.1). Catalysed by acetaldehyde dehydrogenase / alcohol dehydrogenase: adhE (QWU03_04485).
* D-Glucose 1-phosphate <=> alpha-D-Glucose 6-phosphate (R00959, EC 5.4.2.2). Catalysed by phosphoglucomutase: pgm (QWU03_07160).

## Modules complete in this genome
* Gluconeogenesis, oxaloacetate => fructose-6P (M00003)
* Pyruvate oxidation, pyruvate => acetyl-CoA (M00307)
